Ubiquinone and other terpenoid-quinone biosynthesis in Chlamydia trachomatis L1/1322/p2
Subsystem of Path2Models BMID000000142768, a genome-scale metabolic model of Chlamydia trachomatis L1/1322/p2. It holds 12 reactions and 4 genes.
The model assigns no subsystems; reactions are grouped by the KEGG pathway of their KEGG reaction, so a group may be only a fragment of its pathway. Arrows are two-way because the pipeline did not curate directions.

reaction | equation | compartment | EC | gene rule | PMID
MNXR59754_i: 4-hydroxy-3-polyprenylbenzoate carboxy-lyase | H(+) + 4-Hydroxy-3-polyprenylbenzoate ⇌ CO(2) + 2-Polyprenylphenol | intracellular | 4.1.1.- | L11322_00224 | -
MNXR3978_i: 3-octaprenyl-4-hydroxybenzoate carboxy-lyase | H(+) + 4-hydroxy-3-octaprenylbenzoate ⇌ CO(2) + 2-octaprenylphenol | intracellular | 4.1.1.- | L11322_00224 or MetaCyc_GJU4_231_MONOMER | -
MNXR15867_i: R04987 | 3-(all-trans-octaprenyl)benzene-1,2-diol + H2O + NADP(+) ⇌ H(+) + 2-octaprenylphenol + dioxygen + NADPH | intracellular | 1.14.13.- | - | -
MNXR60302_i: R06859 | H(+) + Phylloquinone + S-adenosyl-L-homocysteine ⇌ S-adenosyl-L-methionine + demethylphylloquinone | intracellular | 2.1.1.163 | L11322_00447 | -
MNXR59755_i: S-adenosyl-L-methione:demethylmenaquinone methyltransferase | H(+) + S-adenosyl-L-homocysteine + Menaquinone ⇌ S-adenosyl-L-methionine + 2-Demethylmenaquinone | intracellular | 2.1.1.163 | L11322_00447 | -
MNXR60917_i: R08774 | S-adenosyl-L-homocysteine + 2-Polyprenyl-3-methyl-6-methoxy-1,4-benzoquinone ⇌ S-adenosyl-L-methionine + 2-Polyprenyl-6-methoxy-1,4-benzoquinone | intracellular | 2.1.1.201 | L11322_00447 | -
MNXR56039_i: methyltransferase | H(+) + S-adenosyl-L-homocysteine + 2-Octaprenyl-3-methyl-6-methoxy-1,4-benzoquinone ⇌ S-adenosyl-L-methionine + 6-methoxy-2-octaprenyl-1,4-benzoquinone | intracellular | 2.1.1.163, 2.1.1.201 | L11322_00447 | -
MNXR3953_i: S-adenosyl-L-methionine:3-(all-trans-octaprenyl)benzene-1,2-diol 2-O-methyltransferase | H(+) + 2-methoxy-6-(all-trans-octaprenyl)phenol + S-adenosyl-L-homocysteine ⇌ S-adenosyl-L-methionine + 3-(all-trans-octaprenyl)benzene-1,2-diol | intracellular | 2.1.1.222, 2.1.1.64 | - | -
MNXR59756_i: Polyisopentenylpyrolinate:4-hydroxybenzoate nonaprenyltransferase | H(+) + diphosphate(3-) + 4-Hydroxy-3-polyprenylbenzoate ⇌ 4-hydroxybenzoate + all-trans-Polyprenyl diphosphate | intracellular | 2.5.1.-, 2.5.1.39 | L11322_00223 | -
MNXR55621_i: all-trans-octaprenyl-diphosphate:4-hydroxybenzoate 3-octaprenyltransferase | 4-hydroxybenzoate + all-trans-Octaprenyl diphosphate ⇌ diphosphate(3-) + 4-hydroxy-3-octaprenylbenzoate | intracellular | 2.5.1.-, 2.5.1.39 | L11322_00223 | -
MNXR59898_i: R05616 | all-trans-Hexaprenyl diphosphate + 4-hydroxybenzoate ⇌ diphosphate(3-) + 3-hexaprenyl-4-hydroxybenzoate | intracellular | 2.5.1.-, 2.5.1.39 | - | -
MNXR58354_i: solanesyl-diphosphate:4-hydroxybenzoate nonaprenyltransferase | H(+) + diphosphate(3-) + nonaprenyl-4-hydroxybenzoate ⇌ 4-hydroxybenzoate + Solanesyl diphosphate | intracellular | 2.5.1.39 | - | -

Genes: L11322_00224, MetaCyc_GJU4_231_MONOMER, L11322_00223, L11322_00447